Organism: Homo sapiens
Category: Metabolite Pathway / Metabolic

Description:
A triglyceride (TG, triacylglycerol, TAG, or triacylglyceride) is an ester derived from glycerol and three fatty acids. Triglycerides are the main constituents of body fat in humans and other animals, as well as vegetable fat. They are also present in the blood to enable the bidirectional transference of adipose fat and blood glucose from the liver, and are a major component of human skin oils. (Wikipedia) De novo biosynthesis of triglycerides is also known as the phosphatidic acid pathway, and it is mainly associated with the liver and adipose tissue. All membrane-localized enzymes are coloured dark green in the image. First, dihydroxyacetone phosphate (or glycerone phosphate) from glycolysis is used by the cytosolic enzyme glycerol-3-phosphate dehydrogenase [NAD(+)] to synthesize sn-glycerol 3-phosphate. Second, the mitochondrial outer membrane enzyme glycerol-3-phosphate acyltransferase esterifies an acyl-group to the sn-1 position of sn-glycerol 3-phosphate to form 1-acyl-sn-glycerol 3-phosphate (lysophosphatidic acid or LPA). The next three steps are localized to the endoplasmic reticulum membrane. The enzyme 1-acyl-sn-glycerol-3-phosphate acyltransferase converts LPA into phosphatidic acid (1,2-diacyl-sn-glycerol 3-phosphate) by esterifying an acyl-group to the sn-2 position of the glycerol backbone. Next, magnesium-dependent phosphatidate phosphatase catalyzes the conversion of phosphatidic acid into diacylglycerol. Last, the enzyme diacylglycerol O-acyltransferase synthesizes triacylglycerol from diacylglycerol and a fatty acyl-CoA.

Reactions:
1. NADH + Dihydroxyacetone phosphate + Hydrogen Ion => NAD + Glycerol 3-phosphate; catalyst: Glycerol-3-phosphate dehydrogenase [NAD(+)], cytoplasmic (GPD1)
2. Myristoleoyl-CoA + Glycerol 3-phosphate => Coenzyme A + LPA(14:1(9Z)/0:0); catalyst: Glycerol-3-phosphate acyltransferase 1, mitochondrial (GPAM)
3. Oleoyl-CoA + LPA(14:1(9Z)/0:0) => Coenzyme A + PA(14:1(9Z)/18:1(9Z)); catalyst: 1-acyl-sn-glycerol-3-phosphate acyltransferase alpha (AGPAT1)
4. Water + PA(14:1(9Z)/18:1(9Z)) => DG(14:1(9Z)/18:1(9Z)/0:0) + Phosphate; catalyst: Phosphatidate phosphatase LPIN1 (LPIN1)
5. Clupanodonoyl-CoA + DG(14:1(9Z)/18:1(9Z)/0:0) => TG(14:1(9Z)/18:1(9Z)/22:5(7Z,10Z,13Z,16Z,19Z)) + Coenzyme A; catalyst: Diacylglycerol O-acyltransferase 1 (DGAT1)

Linked pathways:
Glycolysis via Dihydroxyacetone phosphate

Proteins:
Glycerol-3-phosphate acyltransferase 1, mitochondrial (GPAM, Q9HCL2); Glycerol-3-phosphate dehydrogenase [NAD(+)], cytoplasmic (GPD1, P21695); 1-acyl-sn-glycerol-3-phosphate acyltransferase alpha (AGPAT1, Q99943); Diacylglycerol O-acyltransferase 1 (DGAT1, O75907); Phosphatidate phosphatase LPIN1 (LPIN1, Q14693)

Metabolites:
Clupanodonoyl-CoA; Coenzyme A; DG(14:1(9Z)/18:1(9Z)/0:0); Dihydroxyacetone phosphate; Glycerol 3-phosphate; Hydrogen Ion; LPA(14:1(9Z)/0:0); Myristoleoyl-CoA; NAD; NADH; Oleoyl-CoA; PA(14:1(9Z)/18:1(9Z)); Phosphate; TG(14:1(9Z)/18:1(9Z)/22:5(7Z,10Z,13Z,16Z,19Z)); Water

References:
PMID 18238778, PMID 21873652, PMID 16214399, PMID 8944226, PMID 24549054, PMID 7772607, PMID 14702039, PMID 17974005

Pathway: De Novo Triacylglycerol Biosynthesis TG(14:1(9Z)/18:1(9Z)/22:5(7Z,10Z,13Z,16Z,19Z)) (SMP0020857, PW021732)